Fatty acid synthesis in Enterococcus faecium E1626
Subsystem of AGORA2 Enterococcus faecium E1626, a genome-scale metabolic model of Enterococcus faecium E1626, version 2.01. It holds 101 reactions and 6 genes.

1. 2-methylpropionyl-ACPmalonyl-[acyl-carrier-protein] C-acyltransferase (decarboxylating) (3OAS2M3), EC 2.3.1.41
   2-methylpropionyl-ACP,isobutyryl-ACP + proton + Malonyl-[acyl-carrier protein] => 4-methyl-3-oxo-pentanoyl-ACP + acyl carrier protein + Carbon dioxide  (cytosol)
   Genes: OIQ_RS11300 and OIQ_RS11320

2. 4-methyl-3-oxo-pentanoyl-ACPNADP+ oxidoreductase (3OAR4M5), EC 1.1.1.100
   4-methyl-3-oxo-pentanoyl-ACP + proton + Nicotinamide adenine dinucleotide phosphate - reduced <=> 4-methyl-3-hydroxy-pentanoyl-ACP + Nicotinamide adenine dinucleotide phosphate  (cytosol)
   Genes: OIQ_RS11305 or OIQ_RS15205

3. 3-methylbutanoyl-ACPmalonyl-[acyl-carrier-protein] C-acyltransferase (decarboxylating) (3OAS3M4), EC 2.3.1.41
   3-methylbutanoyl-ACP,isovaleryl-ACP + proton + Malonyl-[acyl-carrier protein] => 5-methyl-3-oxo-hexanoyl-ACP + acyl carrier protein + Carbon dioxide  (cytosol)
   Genes: OIQ_RS11300 and OIQ_RS11320

4. 5-methyl-3-oxo-hexanoyl-ACPNADP+ oxidoreductase (3OAR5M6), EC 1.1.1.100
   5-methyl-3-oxo-hexanoyl-ACP + proton + Nicotinamide adenine dinucleotide phosphate - reduced <=> 5-methyl-3-hydroxy-hexanoyl-ACP + Nicotinamide adenine dinucleotide phosphate  (cytosol)
   Genes: OIQ_RS15205 or OIQ_RS11305

5. 5-methyl-3-hydroxy-hexanoyl-ACP hydro-lyase (3HAD5M6), EC 4.2.1.59
   5-methyl-3-hydroxy-hexanoyl-ACP => 5-methyl-trans-hex-2-enoyl-ACP + Water  (cytosol)

6. 5-methyl-trans-hex-2-enoyl-ACPNAD+ oxidoreductase (A-specific) (EAR5M6x), EC 1.3.1.9
   5-methyl-trans-hex-2-enoyl-ACP + proton + Nicotinamide adenine dinucleotide - reduced => 5-methyl-hexanoyl-ACP + Nicotinamide adenine dinucleotide  (cytosol)
   Genes: OIQ_RS09475

7. 5-methyl-hexanoyl-ACPmalonyl-[acyl-carrier-protein] C-acyltransferase (decarboxylating) (3OAS5M6), EC 2.3.1.41
   5-methyl-hexanoyl-ACP + proton + Malonyl-[acyl-carrier protein] => 7-methyl-3-oxo-octanoyl-ACP + acyl carrier protein + Carbon dioxide  (cytosol)
   Genes: OIQ_RS11320 and OIQ_RS11300

8. 7-methyl-3-oxo-octanoyl-ACPNADP+ oxidoreductase (3OAR7M8), EC 1.1.1.100
   7-methyl-3-oxo-octanoyl-ACP + proton + Nicotinamide adenine dinucleotide phosphate - reduced <=> 7-methyl-3-hydroxy-octanoyl-ACP + Nicotinamide adenine dinucleotide phosphate  (cytosol)
   Genes: OIQ_RS11305 or OIQ_RS15205

9. 7-methyl-3-hydroxy-octanoyl-ACP hydro-lyase (3HAD7M8), EC 4.2.1.59
   7-methyl-3-hydroxy-octanoyl-ACP => 7-methyl-trans-oct-2-enoyl-ACP + Water  (cytosol)

10. 7-methyl-trans-oct-2-enoyl-ACPNAD+ oxidoreductase (A-specific) (EAR7M8x), EC 1.3.1.9
   7-methyl-trans-oct-2-enoyl-ACP + proton + Nicotinamide adenine dinucleotide - reduced => 7-methyl-octanoyl-ACP + Nicotinamide adenine dinucleotide  (cytosol)
   Genes: OIQ_RS09475

11. 7-methyl-octanoyl-ACPmalonyl-[acyl-carrier-protein] C-acyltransferase (decarboxylating) (3OAS7M8), EC 2.3.1.41
   7-methyl-octanoyl-ACP + proton + Malonyl-[acyl-carrier protein] => 9-methyl-3-oxo-decanoyl-ACP + acyl carrier protein + Carbon dioxide  (cytosol)
   Genes: OIQ_RS11320 and OIQ_RS11300

12. 9-methyl-3-oxo-decanoyl-ACPNADP+ oxidoreductase (3OAR9M10), EC 1.1.1.100
   9-methyl-3-oxo-decanoyl-ACP + proton + Nicotinamide adenine dinucleotide phosphate - reduced <=> 9-methyl-3-hydroxy-decanoyl-ACP + Nicotinamide adenine dinucleotide phosphate  (cytosol)
   Genes: OIQ_RS11305 or OIQ_RS15205

13. 9-methyl-3-hydroxy-decanoyl-ACP hydro-lyase (3HAD9M10), EC 4.2.1.59
   9-methyl-3-hydroxy-decanoyl-ACP => 9-methyl-trans-dec-2-enoyl-ACP + Water  (cytosol)

14. 9-methyl-trans-dec-2-enoyl-ACPNAD+ oxidoreductase (A-specific) (EAR9M10x), EC 1.3.1.9
   9-methyl-trans-dec-2-enoyl-ACP + proton + Nicotinamide adenine dinucleotide - reduced => 9-methyl-decanoyl-ACP + Nicotinamide adenine dinucleotide  (cytosol)
   Genes: OIQ_RS09475

15. 9-methyl-decanoyl-ACPmalonyl-[acyl-carrier-protein] C-acyltransferase (decarboxylating) (3OAS9M10), EC 2.3.1.41
   9-methyl-decanoyl-ACP + proton + Malonyl-[acyl-carrier protein] => 11-methyl-3-oxo-dodecanoyl-ACP + acyl carrier protein + Carbon dioxide  (cytosol)
   Genes: OIQ_RS11300 and OIQ_RS11320

16. 11-methyl-3-oxo-dodecanoyl-ACPNADP+ oxidoreductase (3OAR11M12), EC 1.1.1.100
   11-methyl-3-oxo-dodecanoyl-ACP + proton + Nicotinamide adenine dinucleotide phosphate - reduced <=> 11-methyl-3-hydroxy-dodecanoyl-ACP + Nicotinamide adenine dinucleotide phosphate  (cytosol)
   Genes: OIQ_RS15205 or OIQ_RS11305

17. 11-methyl-3-hydroxy-dodecanoyl-ACP hydro-lyase (3HAD11M12), EC 4.2.1.59
   11-methyl-3-hydroxy-dodecanoyl-ACP => 11-methyl-trans-dodec-2-enoyl-ACP + Water  (cytosol)

18. 11-methyl-trans-dodec-2-enoyl-ACPNAD+ oxidoreductase (A-specific) (EAR11M12x), EC 1.3.1.9
   11-methyl-trans-dodec-2-enoyl-ACP + proton + Nicotinamide adenine dinucleotide - reduced => 11-methyl-dodecanoyl-ACP + Nicotinamide adenine dinucleotide  (cytosol)
   Genes: OIQ_RS09475

19. 11-methyl-dodecanoyl-ACPmalonyl-[acyl-carrier-protein] C-acyltransferase (decarboxylating) (3OAS11M12), EC 2.3.1.41
   11-methyl-dodecanoyl-ACP + proton + Malonyl-[acyl-carrier protein] => 13-methyl-3-oxo-tetra-decanoyl-ACP + acyl carrier protein + Carbon dioxide  (cytosol)
   Genes: OIQ_RS11320 and OIQ_RS11300

20. 13-methyl-3-oxo-tetra-decanoyl-ACPNADP+ oxidoreductase (3OAR13M14), EC 1.1.1.100
   13-methyl-3-oxo-tetra-decanoyl-ACP + proton + Nicotinamide adenine dinucleotide phosphate - reduced <=> 13-methyl-3-hydroxy-tetra-decanoyl-ACP + Nicotinamide adenine dinucleotide phosphate  (cytosol)
   Genes: OIQ_RS15205 or OIQ_RS11305

21. 13-methyl-3-hydroxy-tetra-decanoyl-ACP hydro-lyase (3HAD13M14), EC 4.2.1.59
   13-methyl-3-hydroxy-tetra-decanoyl-ACP => 13-methyl-trans-tetra-dec-2-enoyl-ACP + Water  (cytosol)

22. 13-methyl-trans-tetra-dec-2-enoyl-ACPNAD+ oxidoreductase (A-specific) (EAR13M14x), EC 1.3.1.9
   13-methyl-trans-tetra-dec-2-enoyl-ACP + proton + Nicotinamide adenine dinucleotide - reduced => 13-methyl-tetra-decanoyl-ACP + Nicotinamide adenine dinucleotide  (cytosol)
   Genes: OIQ_RS09475

23. 13-methyl-tetra-decanoyl-ACPmalonyl-[acyl-carrier-protein] C-acyltransferase (decarboxylating) (3OAS13M14), EC 2.3.1.41
   13-methyl-tetra-decanoyl-ACP + proton + Malonyl-[acyl-carrier protein] => 15-methyl-3-oxo-hexa-decanoyl-ACP + acyl carrier protein + Carbon dioxide  (cytosol)
   Genes: OIQ_RS11320 and OIQ_RS11300

24. 15-methyl-3-oxo-hexa-decanoyl-ACPNADP+ oxidoreductase (3OAR15M16), EC 1.1.1.100
   15-methyl-3-oxo-hexa-decanoyl-ACP + proton + Nicotinamide adenine dinucleotide phosphate - reduced <=> 15-methyl-3-hydroxy-hexa-decanoyl-ACP + Nicotinamide adenine dinucleotide phosphate  (cytosol)
   Genes: OIQ_RS15205 or OIQ_RS11305

25. 15-methyl-3-hydroxy-hexa-decanoyl-ACP hydro-lyase (3HAD15M16), EC 4.2.1.59
   15-methyl-3-hydroxy-hexa-decanoyl-ACP => 15-methyl-trans-hexa-dec-2-enoyl-ACP + Water  (cytosol)

26. 15-methyl-trans-hexa-dec-2-enoyl-ACPNAD+ oxidoreductase (A-specific) (EAR15M16x), EC 1.3.1.9
   15-methyl-trans-hexa-dec-2-enoyl-ACP + proton + Nicotinamide adenine dinucleotide - reduced => 15-methyl-hexa-decanoyl-ACP + Nicotinamide adenine dinucleotide  (cytosol)
   Genes: OIQ_RS09475

27. 4-methyl-3-oxo-hexanoyl-ACPmalonyl-[acyl-carrier-protein] C-acyltransferase (decarboxylating) (3OAS4M3O6), EC 2.3.1.41
   2-methylbutanoyl-ACP,2-methylbutyryl-ACP + proton + Malonyl-[acyl-carrier protein] => 4-methyl-3-oxo-hexanoyl-ACP + acyl carrier protein + Carbon dioxide  (cytosol)
   Genes: OIQ_RS11300 and OIQ_RS11320

28. 4-methyl-3-oxo-hexanoyl-ACPNADP+ oxidoreductase (3OAR4M6), EC 1.1.1.100
   4-methyl-3-oxo-hexanoyl-ACP + proton + Nicotinamide adenine dinucleotide phosphate - reduced <=> 4-methyl-3-hydroxy-hexanoyl-ACP + Nicotinamide adenine dinucleotide phosphate  (cytosol)
   Genes: OIQ_RS11305 or OIQ_RS15205

29. 4-methyl-3-hydroxy-hexanoyl-ACP hydro-lyase (3HAD4M6), EC 4.2.1.59
   4-methyl-3-hydroxy-hexanoyl-ACP => 4-methyl-trans-hex-2-enoyl-ACP + Water  (cytosol)

30. 4-methyl-trans-hex-2-enoyl-ACPNAD+ oxidoreductase (A-specific) (EAR4M6x), EC 1.3.1.9
   4-methyl-trans-hex-2-enoyl-ACP + proton + Nicotinamide adenine dinucleotide - reduced => 4-methyl-hexanoyl-ACP + Nicotinamide adenine dinucleotide  (cytosol)
   Genes: OIQ_RS09475

31. 4-methyl-hexanoyl-ACPmalonyl-[acyl-carrier-protein] C-acyltransferase (decarboxylating) (3OAS4M6), EC 2.3.1.41
   4-methyl-hexanoyl-ACP + proton + Malonyl-[acyl-carrier protein] => 6-methyl-3-oxo-octanoyl-ACP + acyl carrier protein + Carbon dioxide  (cytosol)
   Genes: OIQ_RS11300 and OIQ_RS11320

32. 6-methyl-3-oxo-octanoyl-ACPNADP+ oxidoreductase (3OAR6M8), EC 1.1.1.100
   6-methyl-3-oxo-octanoyl-ACP + proton + Nicotinamide adenine dinucleotide phosphate - reduced <=> 6-methyl-3-hydroxy-octanoyl-ACP + Nicotinamide adenine dinucleotide phosphate  (cytosol)
   Genes: OIQ_RS11305 or OIQ_RS15205

33. 6-methyl-3-hydroxy-octanoyl-ACP hydro-lyase (3HAD6M8), EC 4.2.1.59
   6-methyl-3-hydroxy-octanoyl-ACP => 6-methyl-trans-oct-2-enoyl-ACP + Water  (cytosol)

34. 6-methyl-trans-oct-2-enoyl-ACPNAD+ oxidoreductase (A-specific) (EAR6M8x), EC 1.3.1.9
   6-methyl-trans-oct-2-enoyl-ACP + proton + Nicotinamide adenine dinucleotide - reduced => 6-methyl-octanoyl-ACP + Nicotinamide adenine dinucleotide  (cytosol)
   Genes: OIQ_RS09475

35. 6-methyl-octanoyl-ACPmalonyl-[acyl-carrier-protein] C-acyltransferase (decarboxylating) (3OAS6M8), EC 2.3.1.41
   6-methyl-octanoyl-ACP + proton + Malonyl-[acyl-carrier protein] => 8-methyl-3-oxo-decanoyl-ACP + acyl carrier protein + Carbon dioxide  (cytosol)
   Genes: OIQ_RS11300 and OIQ_RS11320

36. 8-methyl-3-oxo-decanoyl-ACPNADP+ oxidoreductase (3OAR8M10), EC 1.1.1.100
   8-methyl-3-oxo-decanoyl-ACP + proton + Nicotinamide adenine dinucleotide phosphate - reduced <=> 8-methyl-3-hydroxy-decanoyl-ACP + Nicotinamide adenine dinucleotide phosphate  (cytosol)
   Genes: OIQ_RS11305 or OIQ_RS15205

37. 8-methyl-3-hydroxy-decanoyl-ACP hydro-lyase (3HAD8M10), EC 4.2.1.59
   8-methyl-3-hydroxy-decanoyl-ACP => 8-methyl-trans-dec-2-enoyl-ACP + Water  (cytosol)

38. 8-methyl-trans-dec-2-enoyl-ACPNAD+ oxidoreductase (A-specific) (EAR8M10x), EC 1.3.1.9
   8-methyl-trans-dec-2-enoyl-ACP + proton + Nicotinamide adenine dinucleotide - reduced => 8-methyl-decanoyl-ACP + Nicotinamide adenine dinucleotide  (cytosol)
   Genes: OIQ_RS09475

39. 8-methyl-decanoyl-ACPmalonyl-[acyl-carrier-protein] C-acyltransferase (decarboxylating) (3OAS8M10), EC 2.3.1.41
   8-methyl-decanoyl-ACP + proton + Malonyl-[acyl-carrier protein] => 10-methyl-3-oxo-dodecanoyl-ACP + acyl carrier protein + Carbon dioxide  (cytosol)
   Genes: OIQ_RS11300 and OIQ_RS11320

40. 10-methyl-3-oxo-dodecanoyl-ACPNADP+ oxidoreductase (3OAR10M12), EC 1.1.1.100
   10-methyl-3-oxo-dodecanoyl-ACP + proton + Nicotinamide adenine dinucleotide phosphate - reduced <=> 10-methyl-3-hydroxy-dodecanoyl-ACP + Nicotinamide adenine dinucleotide phosphate  (cytosol)
   Genes: OIQ_RS15205 or OIQ_RS11305

41. 10-methyl-3-hydroxy-dodecanoyl-ACP hydro-lyase (3HAD10M12), EC 4.2.1.59
   10-methyl-3-hydroxy-dodecanoyl-ACP => 10-methyl-trans-dodec-2-enoyl-ACP + Water  (cytosol)

42. 10-methyl-trans-dodec-2-enoyl-ACPNAD+ oxidoreductase (A-specific) (EAR10M12x), EC 1.3.1.9
   10-methyl-trans-dodec-2-enoyl-ACP + proton + Nicotinamide adenine dinucleotide - reduced => 10-methyl-dodecanoyl-ACP + Nicotinamide adenine dinucleotide  (cytosol)
   Genes: OIQ_RS09475

43. 10-methyl-dodecanoyl-ACPmalonyl-[acyl-carrier-protein] C-acyltransferase (decarboxylating) (3OAS10M12), EC 2.3.1.41
   10-methyl-dodecanoyl-ACP + proton + Malonyl-[acyl-carrier protein] => 12-methyl-3-oxo-tetra-decanoyl-ACP + acyl carrier protein + Carbon dioxide  (cytosol)
   Genes: OIQ_RS11320 and OIQ_RS11300

44. 12-methyl-3-oxo-tetra-decanoyl-ACPNADP+ oxidoreductase (3OAR12M14), EC 1.1.1.100
   12-methyl-3-oxo-tetra-decanoyl-ACP + proton + Nicotinamide adenine dinucleotide phosphate - reduced <=> 12-methyl-3-hydroxy-tetra-decanoyl-ACP + Nicotinamide adenine dinucleotide phosphate  (cytosol)
   Genes: OIQ_RS11305 or OIQ_RS15205

45. 12-methyl-3-hydroxy-tetra-decanoyl-ACP hydro-lyase (3HAD12M14), EC 4.2.1.59
   12-methyl-3-hydroxy-tetra-decanoyl-ACP => 12-methyl-trans-tetra-dec-2-enoyl-ACP + Water  (cytosol)

46. 12-methyl-trans-tetra-dec-2-enoyl-ACPNAD+ oxidoreductase (A-specific) (EAR12M14x), EC 1.3.1.9
   12-methyl-trans-tetra-dec-2-enoyl-ACP + proton + Nicotinamide adenine dinucleotide - reduced => 12-methyl-tetra-decanoyl-ACP + Nicotinamide adenine dinucleotide  (cytosol)
   Genes: OIQ_RS09475

47. 12-methyl-tetra-decanoyl-ACPmalonyl-[acyl-carrier-protein] C-acyltransferase (decarboxylating) (3OAS12M14), EC 2.3.1.41
   12-methyl-tetra-decanoyl-ACP + proton + Malonyl-[acyl-carrier protein] => 14-methyl-3-oxo-hexa-decanoyl-ACP + acyl carrier protein + Carbon dioxide  (cytosol)
   Genes: OIQ_RS11320 and OIQ_RS11300

48. 14-methyl-3-oxo-hexa-decanoyl-ACPNADP+ oxidoreductase (3OAR14M16), EC 1.1.1.100
   14-methyl-3-oxo-hexa-decanoyl-ACP + proton + Nicotinamide adenine dinucleotide phosphate - reduced <=> 14-methyl-3-hydroxy-hexa-decanoyl-ACP + Nicotinamide adenine dinucleotide phosphate  (cytosol)
   Genes: OIQ_RS15205 or OIQ_RS11305

49. 14-methyl-3-hydroxy-hexa-decanoyl-ACP hydro-lyase (3HAD14M16), EC 4.2.1.59
   14-methyl-3-hydroxy-hexa-decanoyl-ACP => 14-methyl-trans-hexa-dec-2-enoyl-ACP + Water  (cytosol)

50. 14-methyl-trans-hexa-dec-2-enoyl-ACPNAD+ oxidoreductase (A-specific) (EAR14M16x), EC 1.3.1.9
   14-methyl-trans-hexa-dec-2-enoyl-ACP + proton + Nicotinamide adenine dinucleotide - reduced => 14-methyl-hexa-decanoyl-ACP + Nicotinamide adenine dinucleotide  (cytosol)
   Genes: OIQ_RS09475

51. enoyl-[acyl-carrier-protein] reductase (NADH) (n-C10:0) (EAR100x), EC 1.3.1.9
   proton + Nicotinamide adenine dinucleotide - reduced + trans-Dec-2-enoyl-[acyl-carrier protein] => Decanoyl-ACP (n-C10:0ACP) + Nicotinamide adenine dinucleotide  (cytosol)
   Genes: OIQ_RS09475

52. 3-oxoacyl-[acyl-carrier-protein] synthase (n-C12:0) (3OAS120), EC 2.3.1.41
   Decanoyl-ACP (n-C10:0ACP) + proton + Malonyl-[acyl-carrier protein] => 3-Oxododecanoyl-[acyl-carrier protein] + acyl carrier protein + Carbon dioxide  (cytosol)
   Genes: OIQ_RS11300 and OIQ_RS11320

53. 3-oxoacyl-[acyl-carrier-protein] reductase (n-C12:0) (3OAR120), EC 1.1.1.100
   3-Oxododecanoyl-[acyl-carrier protein] + proton + Nicotinamide adenine dinucleotide phosphate - reduced <=> (R)-3-Hydroxydodecanoyl-[acyl-carrier protein] + Nicotinamide adenine dinucleotide phosphate  (cytosol)
   Genes: OIQ_RS15205 or OIQ_RS11305

54. 10-methyl-trans-undec-2-enoyl-ACPNAD+ oxidoreductase (A-specific) (EAR10M11x), EC 1.3.1.9
   10-methyl-trans-undec-2-enoyl-ACP + proton + Nicotinamide adenine dinucleotide - reduced => 10-methyl-undecanoyl-ACP + Nicotinamide adenine dinucleotide  (cytosol)
   Genes: OIQ_RS09475

55. 10-methyl-undecanoyl-ACPmalonyl-[acyl-carrier-protein] C-acyltransferase (decarboxylating) (3OAS10M11), EC 2.3.1.41
   10-methyl-undecanoyl-ACP + proton + Malonyl-[acyl-carrier protein] => 12-methyl-3-oxo-tridecanoyl-ACP + acyl carrier protein + Carbon dioxide  (cytosol)
   Genes: OIQ_RS11320 and OIQ_RS11300

56. 12-methyl-3-oxo-tridecanoyl-ACPNADP+ oxidoreductase (3OAR12M13), EC 1.1.1.100
   12-methyl-3-oxo-tridecanoyl-ACP + proton + Nicotinamide adenine dinucleotide phosphate - reduced <=> 12-methyl-3-hydroxy-tridecanoyl-ACP + Nicotinamide adenine dinucleotide phosphate  (cytosol)
   Genes: OIQ_RS11305 or OIQ_RS15205

57. enoyl-[acyl-carrier-protein] reductase (NADH) (n-C12:0) (EAR120x), EC 1.3.1.9
   proton + Nicotinamide adenine dinucleotide - reduced + trans-Dodec-2-enoyl-[acyl-carrier protein] => Dodecanoyl-ACP (n-C12:0ACP) + Nicotinamide adenine dinucleotide  (cytosol)
   Genes: OIQ_RS09475

58. 3-oxoacyl-[acyl-carrier-protein] synthase (n-C14:0) (3OAS140), EC 2.3.1.41
   Dodecanoyl-ACP (n-C12:0ACP) + proton + Malonyl-[acyl-carrier protein] => 3-Oxotetradecanoyl-[acyl-carrier protein] + acyl carrier protein + Carbon dioxide  (cytosol)
   Genes: OIQ_RS11320 and OIQ_RS11300

59. 3-oxoacyl-[acyl-carrier-protein] reductase (n-C14:0) (3OAR140), EC 1.1.1.100
   3-Oxotetradecanoyl-[acyl-carrier protein] + proton + Nicotinamide adenine dinucleotide phosphate - reduced <=> (R)-3-Hydroxytetradecanoyl-[acyl-carrier protein] + Nicotinamide adenine dinucleotide phosphate  (cytosol)
   Genes: OIQ_RS11305 or OIQ_RS15205

60. 12-methyl-trans-tridec-2-enoyl-ACPNAD+ oxidoreductase (A-specific) (EAR12M13x), EC 1.3.1.9
   12-methyl-trans-tridec-2-enoyl-ACP + proton + Nicotinamide adenine dinucleotide - reduced => 12-methyl-tridecanoyl-ACP + Nicotinamide adenine dinucleotide  (cytosol)
   Genes: OIQ_RS09475

61. 12-methyl-tridecanoyl-ACPmalonyl-[acyl-carrier-protein] C-acyltransferase (decarboxylating) (3OAS12M13), EC 2.3.1.41
   12-methyl-tridecanoyl-ACP + proton + Malonyl-[acyl-carrier protein] => 14-methyl-3-oxo-pentadecanoyl-ACP + acyl carrier protein + Carbon dioxide  (cytosol)
   Genes: OIQ_RS11320 and OIQ_RS11300

62. 14-methyl-3-oxo-pentadecanoyl-ACPNADP+ oxidoreductase (3OAR14M15), EC 1.1.1.100
   14-methyl-3-oxo-pentadecanoyl-ACP + proton + Nicotinamide adenine dinucleotide phosphate - reduced <=> 14-methyl-3-hydroxy-pentadecanoyl-ACP + Nicotinamide adenine dinucleotide phosphate  (cytosol)
   Genes: OIQ_RS11305 or OIQ_RS15205

63. enoyl-[acyl-carrier-protein] reductase (NADH) (n-C14:0) (EAR140x), EC 1.3.1.9
   proton + Nicotinamide adenine dinucleotide - reduced + trans-Tetradec-2-enoyl-[acyl-carrier protein] => Myristoyl-ACP (n-C14:0ACP) + Nicotinamide adenine dinucleotide  (cytosol)
   Genes: OIQ_RS09475

64. 3-oxoacyl-[acyl-carrier-protein] synthase (n-C16:0) (3OAS160), EC 2.3.1.41
   proton + Malonyl-[acyl-carrier protein] + Myristoyl-ACP (n-C14:0ACP) => 3-Oxohexadecanoyl-[acyl-carrier protein] + acyl carrier protein + Carbon dioxide  (cytosol)
   Genes: OIQ_RS11300 and OIQ_RS11320

65. 3-oxoacyl-[acyl-carrier-protein] reductase (n-C16:0) (3OAR160), EC 1.1.1.100
   3-Oxohexadecanoyl-[acyl-carrier protein] + proton + Nicotinamide adenine dinucleotide phosphate - reduced <=> R-3-hydroxypalmitoyl-[acyl-carrier protein] + Nicotinamide adenine dinucleotide phosphate  (cytosol)
   Genes: OIQ_RS11305 or OIQ_RS15205

66. 14-methyl-trans-pentadec-2-enoyl-ACPNAD+ oxidoreductase (A-specific) (EAR14M15x), EC 1.3.1.9
   14-methyl-trans-pentadec-2-enoyl-ACP + proton + Nicotinamide adenine dinucleotide - reduced => 14-methyl-pentadecanoyl-ACP + Nicotinamide adenine dinucleotide  (cytosol)
   Genes: OIQ_RS09475

67. enoyl-[acyl-carrier-protein] reductase (NADH) (n-C16:0) (EAR160x), EC 1.3.1.9
   proton + Nicotinamide adenine dinucleotide - reduced + trans-Hexadec-2-enoyl-[acyl-carrier protein] => Nicotinamide adenine dinucleotide + Palmitoyl-ACP (n-C16:0ACP)  (cytosol)
   Genes: OIQ_RS09475

68. 3-oxoacyl-[acyl-carrier-protein] synthase (n-C18:0) (3OAS180), EC 2.3.1.41
   proton + Malonyl-[acyl-carrier protein] + Palmitoyl-ACP (n-C16:0ACP) => 3-Oxooctadecanoyl-[acyl-carrier protein] + acyl carrier protein + Carbon dioxide  (cytosol)
   Genes: OIQ_RS11300 and OIQ_RS11320

69. 3-oxoacyl-[acyl-carrier-protein] reductase (n-C18:0) (3OAR180), EC 1.1.1.100
   3-Oxooctadecanoyl-[acyl-carrier protein] + proton + Nicotinamide adenine dinucleotide phosphate - reduced <=> (R)-3-Hydroxyoctadecanoyl-[acyl-carrier protein] + Nicotinamide adenine dinucleotide phosphate  (cytosol)
   Genes: OIQ_RS11305 or OIQ_RS15205

70. enoyl-[acyl-carrier-protein] reductase (NADH) (n-C18:0) (EAR180x), EC 1.3.1.9
   proton + Nicotinamide adenine dinucleotide - reduced + trans-octadec-2-enoyl-[acyl-carrier protein] => Nicotinamide adenine dinucleotide + Octadecanoyl-ACP (n-C18:0ACP)  (cytosol)
   Genes: OIQ_RS09475

71. enoyl-[acyl-carrier-protein] reductase (NADH) (n-C4:0) (EAR40x), EC 1.3.1.9
   But-2-enoyl-[acyl-carrier protein] + proton + Nicotinamide adenine dinucleotide - reduced => Butyryl-ACP (n-C4:0ACP) + Nicotinamide adenine dinucleotide  (cytosol)
   Genes: OIQ_RS09475

72. 3-oxoacyl-[acyl-carrier-protein] synthase (n-C6:0) (3OAS60), EC 2.3.1.41
   Butyryl-ACP (n-C4:0ACP) + proton + Malonyl-[acyl-carrier protein] => 3-Oxohexanoyl-[acyl-carrier protein] + acyl carrier protein + Carbon dioxide  (cytosol)
   Genes: OIQ_RS11320 and OIQ_RS11300

73. 3-oxoacyl-[acyl-carrier-protein] reductase (n-C6:0) (3OAR60), EC 1.1.1.100
   3-Oxohexanoyl-[acyl-carrier protein] + proton + Nicotinamide adenine dinucleotide phosphate - reduced <=> (R)-3-Hydroxyhexanoyl-[acyl-carrier protein] + Nicotinamide adenine dinucleotide phosphate  (cytosol)
   Genes: OIQ_RS11305 or OIQ_RS15205

74. 4-methyl-trans-pent-2-enoyl-ACPNAD+ oxidoreductase (A-specific) (EAR4M5x), EC 1.3.1.9
   4-methyl-trans-pent-2-enoyl-ACP + proton + Nicotinamide adenine dinucleotide - reduced => 4-methyl-pentanoyl-ACP + Nicotinamide adenine dinucleotide  (cytosol)
   Genes: OIQ_RS09475

75. 4-methyl-pentanoyl-ACPmalonyl-[acyl-carrier-protein] C-acyltransferase (decarboxylating) (3OAS4M5), EC 2.3.1.41
   4-methyl-pentanoyl-ACP + proton + Malonyl-[acyl-carrier protein] => 6-methyl-3-oxo-heptanoyl-ACP + acyl carrier protein + Carbon dioxide  (cytosol)
   Genes: OIQ_RS11320 and OIQ_RS11300

76. 6-methyl-3-oxo-heptanoyl-ACPNADP+ oxidoreductase (3OAR6M7), EC 1.1.1.100
   6-methyl-3-oxo-heptanoyl-ACP + proton + Nicotinamide adenine dinucleotide phosphate - reduced <=> 6-methyl-3-hydroxy-heptanoyl-ACP + Nicotinamide adenine dinucleotide phosphate  (cytosol)
   Genes: OIQ_RS15205 or OIQ_RS11305

77. enoyl-[acyl-carrier-protein] reductase (NADH) (n-C6:0) (EAR60x), EC 1.3.1.9
   proton + Nicotinamide adenine dinucleotide - reduced + trans-Hex-2-enoyl-[acyl-carrier protein] => Hexanoyl-ACP (n-C6:0ACP) + Nicotinamide adenine dinucleotide  (cytosol)
   Genes: OIQ_RS09475

78. 3-oxoacyl-[acyl-carrier-protein] synthase (n-C8:0) (3OAS80), EC 2.3.1.41
   proton + Hexanoyl-ACP (n-C6:0ACP) + Malonyl-[acyl-carrier protein] => 3-Oxooctanoyl-[acyl-carrier protein] + acyl carrier protein + Carbon dioxide  (cytosol)
   Genes: OIQ_RS11320 and OIQ_RS11300

79. 3-oxoacyl-[acyl-carrier-protein] reductase (n-C8:0) (3OAR80), EC 1.1.1.100
   3-Oxooctanoyl-[acyl-carrier protein] + proton + Nicotinamide adenine dinucleotide phosphate - reduced <=> (R)-3-Hydroxyoctanoyl-[acyl-carrier protein] + Nicotinamide adenine dinucleotide phosphate  (cytosol)
   Genes: OIQ_RS15205 or OIQ_RS11305

80. 6-methyl-trans-hept-2-enoyl-ACPNAD+ oxidoreductase (A-specific) (EAR6M7x), EC 1.3.1.9
   6-methyl-trans-hept-2-enoyl-ACP + proton + Nicotinamide adenine dinucleotide - reduced => 6-methyl-heptanoyl-ACP + Nicotinamide adenine dinucleotide  (cytosol)
   Genes: OIQ_RS09475

81. 6-methyl-heptanoyl-ACPmalonyl-[acyl-carrier-protein] C-acyltransferase (decarboxylating) (3OAS6M7), EC 2.3.1.41
   6-methyl-heptanoyl-ACP + proton + Malonyl-[acyl-carrier protein] => 8-methyl-3-oxo-nonanoyl-ACP + acyl carrier protein + Carbon dioxide  (cytosol)
   Genes: OIQ_RS11320 and OIQ_RS11300

82. 8-methyl-3-oxo-nonanoyl-ACPNADP+ oxidoreductase (3OAR8M9), EC 1.1.1.100
   8-methyl-3-oxo-nonanoyl-ACP + proton + Nicotinamide adenine dinucleotide phosphate - reduced <=> 8-methyl-3-hydroxy-nonanoyl-ACP + Nicotinamide adenine dinucleotide phosphate  (cytosol)
   Genes: OIQ_RS15205 or OIQ_RS11305

83. enoyl-[acyl-carrier-protein] reductase (NADH) (n-C8:0) (EAR80x), EC 1.3.1.9
   proton + Nicotinamide adenine dinucleotide - reduced + trans-Oct-2-enoyl-[acyl-carrier protein] => Nicotinamide adenine dinucleotide + Octanoyl-ACP (n-C8:0ACP)  (cytosol)
   Genes: OIQ_RS09475

84. 3-oxoacyl-[acyl-carrier-protein] synthase (n-C10:0) (3OAS100), EC 2.3.1.41
   proton + Malonyl-[acyl-carrier protein] + Octanoyl-ACP (n-C8:0ACP) => 3-Oxodecanoyl-[acyl-carrier protein] + acyl carrier protein + Carbon dioxide  (cytosol)
   Genes: OIQ_RS11320 and OIQ_RS11300

85. 3-oxoacyl-[acyl-carrier-protein] reductase (n-C10:0) (3OAR100), EC 1.1.1.100
   3-Oxodecanoyl-[acyl-carrier protein] + proton + Nicotinamide adenine dinucleotide phosphate - reduced <=> (R)-3-Hydroxydecanoyl-[acyl-carrier protein] + Nicotinamide adenine dinucleotide phosphate  (cytosol)
   Genes: OIQ_RS11305 or OIQ_RS15205

86. 8-methyl-trans-non-2-enoyl-ACPNAD+ oxidoreductase (A-specific) (EAR8M9x), EC 1.3.1.9
   8-methyl-trans-non-2-enoyl-ACP + proton + Nicotinamide adenine dinucleotide - reduced => 8-methyl-nonanoyl-ACP + Nicotinamide adenine dinucleotide  (cytosol)
   Genes: OIQ_RS09475

87. 8-methyl-nonanoyl-ACPmalonyl-[acyl-carrier-protein] C-acyltransferase (decarboxylating) (3OAS8M9), EC 2.3.1.41
   8-methyl-nonanoyl-ACP + proton + Malonyl-[acyl-carrier protein] => 10-methyl-3-oxo-undecanoyl-ACP + acyl carrier protein + Carbon dioxide  (cytosol)
   Genes: OIQ_RS11320 and OIQ_RS11300

88. 10-methyl-3-oxo-undecanoyl-ACPNADP+ oxidoreductase (3OAR10M11), EC 1.1.1.100
   10-methyl-3-oxo-undecanoyl-ACP + proton + Nicotinamide adenine dinucleotide phosphate - reduced <=> 10-methyl-3-hydroxy-undecanoyl-ACP + Nicotinamide adenine dinucleotide phosphate  (cytosol)
   Genes: OIQ_RS15205 or OIQ_RS11305

89. Fatty-Acid- Coenzyme A Ligase (Tetradecanoate) (FACOAL140i), EC 6.2.1.3
   ATP + Coenzyme A + tetradecanoate (n-C14:0) => AMP + Diphosphate + Tetradecanoyl-CoA (n-C14:0CoA)  (cytosol)
   Genes: OIQ_RS08970

90. C160 Fatty Acid Activation (FACOAL160i), EC 6.2.1.3
   ATP + Coenzyme A + Hexadecanoate (n-C16:0) => AMP + Palmitoyl-CoA (n-C16:0CoA) + Diphosphate  (cytosol)
   Genes: OIQ_RS08970

91. Fatty-Acid- Coenzyme A Ligase (Hexadecenoate) (FACOAL161)
   ATP + Coenzyme A + Hexadecenoate (n-C16:1) <=> AMP + Hexadecenoyl-CoA (n-C16:1CoA) + Diphosphate  (cytosol)
   Genes: OIQ_RS08970

92. C180 Fatty Acid Activation (FACOAL180i), EC 6.2.1.3
   ATP + Coenzyme A + octadecanoate (n-C18:0) => AMP + Diphosphate + Stearoyl-CoA (n-C18:0CoA)  (cytosol)
   Genes: OIQ_RS08970

93. C181 Fatty Acid Activation (FACOAL181i), EC 6.2.1.3
   ATP + Coenzyme A + octadecenoate (n-C18:1) => AMP + Octadecenoyl-CoA (n-C18:1CoA) + Diphosphate  (cytosol)
   Genes: OIQ_RS08970

94. fatty-acid--CoA ligase (ANTEISO15) (FACOALAI15), EC 6.2.1.3
   ATP + Coenzyme A + Fatty acid (Anteiso-C15:0) <=> fa4coa,Anteiso-C15:0 CoA Anteisopentadecanoyl-CoA + AMP + Diphosphate  (cytosol)
   Genes: OIQ_RS08970

95. fatty-acid--CoA ligase (ANTEISO17) (FACOALAI17), EC 6.2.1.3
   ATP + Coenzyme A + Fatty acid (Anteiso-C17:0) <=> fa12coa,Anteiso-C17:0 CoA Anteisoheptadecanoyl-CoA + AMP + Diphosphate  (cytosol)
   Genes: OIQ_RS08970

96. fatty-acid--CoA ligase (ISO14) (FACOALI14), EC 6.2.1.3
   ATP + Coenzyme A + Fatty acid (Iso-C14:0) <=> AMP + fa1coa,Iso-C14:0 CoA Isotetradecanoyl-CoA + Diphosphate  (cytosol)
   Genes: OIQ_RS08970

97. fatty-acid--CoA ligase (ISO15) (FACOALI15), EC 6.2.1.3
   ATP + Coenzyme A + Fatty acid (Iso-C15:0) <=> AMP + fa3coa,Iso-C15:0 CoA Isopentadecanoyl-CoA + Diphosphate  (cytosol)
   Genes: OIQ_RS08970

98. fatty-acid--CoA ligase (ISO16) (FACOALI16), EC 6.2.1.3
   ATP + Coenzyme A + Fatty acid (iso-C16:0) <=> AMP + fa6coa,Iso-C16:0 CoA Isohexadecanoyl-CoA + Diphosphate  (cytosol)
   Genes: OIQ_RS08970

99. fatty-acid--CoA ligase (ISO17) (FACOALI17), EC 6.2.1.3
   ATP + Coenzyme A + Fatty acid (Iso-C17:0) <=> AMP + fa11coa, Iso-C17:0 CoA Isoheptadecanoyl-CoA + Diphosphate  (cytosol)
   Genes: OIQ_RS08970

100. beta-ketoacyl-ACP synthase (KAS14), EC 2.3.1.41
   Acetyl-ACP + proton + Malonyl-[acyl-carrier protein] => acyl carrier protein + Acetoacetyl-ACP + Carbon dioxide  (cytosol)
   Genes: OIQ_RS11320 and OIQ_RS11300

101. 3-oxoacyl-[acyl-carrier-protein] reductase (n-C4:0) (3OAR40), EC 1.1.1.100
   Acetoacetyl-ACP + proton + Nicotinamide adenine dinucleotide phosphate - reduced <=> (3R)-3-Hydroxyacyl-[acyl-carrier protein] + Nicotinamide adenine dinucleotide phosphate  (cytosol)
   Genes: OIQ_RS11305 or OIQ_RS15205